Propanoate metabolism in Secundilactobacillus oryzae JCM 18671
Subsystem of Lactobacillus oryzae JCM 18671 (Tjmoutinho/Lactobacillus), a genome-scale metabolic model of Secundilactobacillus oryzae JCM 18671. It holds 5 reactions and 14 genes.
The model file names no subsystems; reactions are grouped by the subsystem or pathway that their identifiers have in BiGG, VMH, KEGG or MetaCyc, so a group may be only a fragment of its pathway.

- NADP + CoA + 3-Oxopropanoate ⇌ NADPH + H+ + Malonyl-CoA in the cytosol. 3-oxopropanoate:NADP+ oxidoreductase (CoA-malonylating) (EC 1.2.1.-, 1.2.1.18, 1.2.1.75), encoded by 1291743_._4_._peg_._1522 or 1291743_._4_._peg_._1523.
- Phosphate + Propionyl-CoA ⇌ CoA + Propionyl phosphate in the cytosol. propanoyl-CoA:phosphate propanoyltransferase (EC 2.3.1.-, 2.3.1.222, 2.3.1.8), encoded by 1291743_._4_._peg_._2242 or 1291743_._4_._peg_._2243.
- ATP + Propionate ⇌ ADP + Propionyl phosphate in the cytosol. ATP:propanoate phosphotransferase (EC 2.7.2.1, 2.7.2.15), encoded by 1291743_._4_._peg_._1003 or 1291743_._4_._peg_._1004 or 1291743_._4_._peg_._1035 or 1291743_._4_._peg_._1036 or 1291743_._4_._peg_._1542.
- NADH + H+ + Propanal ⇌ NAD + Optal in the cytosol. Propane-1,3-diol:NAD+ 1-oxidoreductase (EC 1.1.1.1, 1.1.1.202), encoded by 1291743_._4_._peg_._1308.
- NAD + 2-Hydroxybutyrate ⇌ NADH + H+ + 2-Oxobutyrate in the cytosol. 2-Hydroxybutyrate:NAD+ oxidoreductase (EC 1.1.1.27), encoded by 1291743_._4_._peg_._2329 or 1291743_._4_._peg_._699 or 1291743_._4_._peg_._799 or 1291743_._4_._peg_._957.

Genes: 1291743_._4_._peg_._1522, 1291743_._4_._peg_._1523, 1291743_._4_._peg_._2242, 1291743_._4_._peg_._2243, 1291743_._4_._peg_._1003, 1291743_._4_._peg_._1004, 1291743_._4_._peg_._1035, 1291743_._4_._peg_._1036, 1291743_._4_._peg_._1542, 1291743_._4_._peg_._1308, 1291743_._4_._peg_._2329, 1291743_._4_._peg_._699, 1291743_._4_._peg_._799, 1291743_._4_._peg_._957